Staphylococcus_aureus (RamanLab/Metabolic-Modelling-of-the-ISS-Microbiome): Pyruvate metabolism
Organism: Staphylococcus aureus
7 reactions and 9 genes.
The model file names no subsystems; reactions are grouped by the subsystem or pathway that their identifiers have in BiGG, VMH, KEGG or MetaCyc, so a group may be only a fragment of its pathway.

1. (S)-Malate:(acceptor) oxidoreductase, EC 1.1.5.4
   FAD + H+ + L-Malate ⇌ Oxaloacetate + FADH2  (cytosol)
   Genes: SAOUHSC_02927 and SAOUHSC_02647
   Rhea 31294; KEGG R01257; MetaNetX MNXR97508

2. (R)-Lactate:ferricytochrome-c 2-oxidoreductase, EC 1.1.2.4
   2 Cytochrome c3+ + D-Lactate ⇌ Pyruvate + 2 H+ + 2 Cytochrome c2+  (cytosol)
   Genes: SAOUHSC_02830
   Rhea 13524; KEGG R00197; MetaNetX MNXR138960

3. (R)-Lactate:NAD+ oxidoreductase, EC 1.1.1.28
   NAD + D-Lactate ⇌ NADH + Pyruvate + H+  (cytosol)
   Genes: SAOUHSC_02830
   Rhea 16371, 16372; KEGG R00704; MetaNetX MNXR101037

4. (S)-Lactate:ferricytochrome-c 2-oxidoreductase, EC 1.1.2.3
   2 Cytochrome c3+ + L-Lactate ⇌ Pyruvate + 2 H+ + 2 Cytochrome c2+  (cytosol)
   Genes: SAOUHSC_02922 and SAOUHSC_00206
   Rhea 19912; KEGG R00196; MetaNetX MNXR138959

5. Acetyl-CoA:formate C-acetyltransferase, EC 2.3.1.54
   Acetyl-CoA + Formate ⇌ CoA + Pyruvate  (cytosol)
   Genes: SAOUHSC_00187 or SAOUHSC_00188
   Rhea 11847; KEGG R00212; MetaNetX MNXR102514

6. (S)-lactaldehyde:NAD+ oxidoreductase, EC 1.2.1.-, 1.2.1.22, 1.2.1.21
   H2O + NAD + L-Lactaldehyde ⇌ NADH + 2 H+ + L-Lactate  (cytosol)
   Genes: SAOUHSC_00132
   Rhea 14278, 14280; KEGG R01446; MetaNetX MNXR101018

7. (S)-Malate:NADP+ oxidoreductase(oxaloacetate-decarboxylating), EC 1.1.1.40
   NADP + L-Malate → NADPH + CO2 + Pyruvate  (cytosol)
   Genes: SAOUHSC_01810
   Rhea 18256, 18254; KEGG R00216; MetaNetX MNXR101443